# De Novo Triacylglycerol Biosynthesis TG(22:0/16:0/i-12:0) (SMP0109833, PW110876)

Organism: Bos taurus
Category: Metabolic

## Summary
A triglyceride (TG, triacylglycerol, TAG, or triacylglyceride) is an ester derived from glycerol and three fatty acids. Triglycerides are the main constituents of body fat in humans and other animals, as well as vegetable fat. They are also present in the blood to enable the bidirectional transference of adipose fat and blood glucose from the liver, and are a major component of human skin oils (Wikipedia). De novo biosynthesis of triglycerides is also known as the phosphatidic acid pathway, and it is mainly associated with the liver and adipose tissue. All membrane-localized enzymes are coloured dark green in the image. First, dihydroxyacetone phosphate (or glycerone phosphate) from glycolysis is used by the cytosolic enzyme glycerol-3-phosphate dehydrogenase [NAD(+)] to synthesize sn-glycerol 3-phosphate. Second, the mitochondrial outer membrane enzyme glycerol-3-phosphate acyltransferase esterifies an acyl-group to the sn-1 position of sn-glycerol 3-phosphate to form 1-acyl-sn-glycerol 3-phosphate (lysophosphatidic acid or LPA). The next three steps are localized to the endoplasmic reticulum membrane. The enzyme 1-acyl-sn-glycerol-3-phosphate acyltransferase converts LPA into phosphatidic acid (1,2-diacyl-sn-glycerol 3-phosphate) by esterifying an acyl-group to the sn-2 position of the glycerol backbone. Next, magnesium-dependent phosphatidate phosphatase catalyzes the conversion of phosphatidic acid into diacylglycerol. Last, the enzyme diacylglycerol O-acyltransferase synthesizes triacylglycerol from diacylglycerol and a fatty acyl-CoA.

## Proteins
Glycerol-3-phosphate dehydrogenase [NAD(+)], cytoplasmic (GPD1, Q5EA88); Dihydroxyacetone phosphate acyltransferase (GNPAT, A4IF87); Lipin 1 (LPIN1, E1BPE8); Diacylglycerol O-acyltransferase 1 (DGAT1, Q8MK44); 1-acyl-sn-glycerol-3-phosphate acyltransferase alpha (AGPAT1, Q95JH2)

## Metabolites
Coenzyme A; DG(22:0/16:0/0:0); Dihydroxyacetone phosphate; Docosanoyl-CoA; Glycerol 3-phosphate; Hydrogen Ion; Isododecanoyl-CoA; LPA(22:0/0:0); NAD; NADH; PA(22:0/16:0); Palmityl-CoA; Phosphate; TG(22:0/16:0/i-12:0); Water

## Reactions
1. NADH + Dihydroxyacetone phosphate + Hydrogen Ion => NAD + Glycerol 3-phosphate; catalysed by Glycerol-3-phosphate dehydrogenase [NAD(+)], cytoplasmic (GPD1)
2. Docosanoyl-CoA + Glycerol 3-phosphate => Coenzyme A + LPA(22:0/0:0); catalysed by Dihydroxyacetone phosphate acyltransferase (GNPAT)
3. Transport: LPA(22:0/0:0) [Mitochondrial Outer Membrane] => LPA(22:0/0:0) [Endoplasmic Reticulum Membrane]
4. Palmityl-CoA + LPA(22:0/0:0) => Coenzyme A + PA(22:0/16:0); catalysed by 1-acyl-sn-glycerol-3-phosphate acyltransferase alpha (AGPAT1)
5. Water + PA(22:0/16:0) => DG(22:0/16:0/0:0) + Phosphate; catalysed by Lipin 1 (LPIN1)
6. DG(22:0/16:0/0:0) + Isododecanoyl-CoA => Coenzyme A + TG(22:0/16:0/i-12:0); catalysed by Diacylglycerol O-acyltransferase 1 (DGAT1)

## Linked pathways
Glycolysis via Dihydroxyacetone phosphate